AGORA2 Streptococcus mutans AC4446: Reactions with no subsystem
Organism: Streptococcus mutans AC4446
12 reactions and 15 genes.

- ADP [cytosol] + 4 proton [extracellular space] + hydrogenphosphate [cytosol] => ATP [cytosol] + Water [cytosol] + 3 proton [cytosol]. ATP synthase (four protons for one ATP) (EC 3.6.3.14), encoded by D819_RS03160 and D819_RS03150 and (D819_RS03170 or I6L88_RS02085 [WP_002262939.1]) and D819_RS03155 and unknown gene and D819_RS03165 and unknown genes.
- 2 proton [cytosol] + 0.5 O2 [cytosol] + Ubiquinol-8 [cytosol] => Water [cytosol] + 2 proton [extracellular space] + Ubiquinone-8 [cytosol]. cytochrome oxidase bd (ubiquinol-8: 2 protons) (EC 1.10.3.14), encoded by D819_RS04625 and unknown genes and D819_RS04620 and unknown genes.
- 2 Fe2+ + proton + Nicotinamide adenine dinucleotide <=> 2 Fe3+ + Nicotinamide adenine dinucleotide - reduced in the cytosol. Fe2 NAD oxidoreductase, encoded by D819_RS07350.
- 0.0079397 10-Formyltetrahydrofolate + 0.0079397 2-Demethylmenaquinone 8 + 0.0079397 5-Methyltetrahydrofolate + 0.0079397 acyl carrier protein + 0.0018061 Peptidoglycan polymer (n subunits) + 0.0079397 Adenosylcobalamin + 0.0018061 Anteisoheptadecanoyllipoteichoic acid (n=24), linked, unsubstituted + 0.0018061 Anteisoheptadecanoyllipoteichoic acid (n=24), linked, N-acetyl-D-glucosamine + 0.0018061 Anteisoheptadecanoyllipoteichoic acid (n=24), linked, D-alanine substituted + 0.0018061 Anteisoheptadecanoyllipoteichoic acid (n=24), linked, glucose substituted + 0.26756 L-alanine + 0.0079397 S-Adenosyl-L-methionine + 0.1934 L-arginine + 0.14833 L-asparagine + 0.14833 L-aspartate + 41.2914 ATP + 0.0079397 calcium(2+) + 0.0079397 Chloride + 0.0085871 cardiolipin (tetraoctadecanoyl, n-C18:0) + 0.0085871 cardiolipin (14-methyl-hexadecanoyl, anteiso-C17) + 0.0085871 cardiolipin (15-methyl-hexadecanoyl, iso-C17) + 0.0079397 Coenzyme A + 0.0079397 Co2+ + 0.026124 CTP + 0.0079397 Cu2+ + 0.056954 L-cysteine + 0.016959 dATP + 0.0099176 dCTP + 0.0099176 dGTP + DNA replication + 0.016959 dTTP + 0.0079397 Flavin adenine dinucleotide oxidized + 0.0079397 Fe2+ + 0.0079397 Fe3+ + 0.261 L-glutamine + 0.261 L-glutamate + 0.40933 Glycine + 0.0018061 glycerol teichoic acid (n=45), linked, unsubstituted + 0.0018061 glycerol teichoic acid (n=45), linked, D-ala substituted + 0.0018061 glycerol teichoic acid (n=45), linked, glucose substituted + 0.0079397 Reduced glutathione + 0.042403 GTP + 41.257 proton + 0.081948 L-histidine + 0.0018061 Isoheptadecanoyllipoteichoic acid (n=24), linked, unsubstituted + 0.0018061 Isoheptadecanoyllipoteichoic acid (n=24), linked, N-acetyl-D-glucosamine + 0.0018061 Isoheptadecanoyllipoteichoic acid (n=24), linked, D-alanine substituted + 0.0018061 Isoheptadecanoyllipoteichoic acid (n=24), linked, glucose substituted + 0.27043 L-isoleucine + 0.0079397 potassium + 0.34746 L-leucine + 0.3237 L-lysine + 0.1135 L-methionine + 0.0079397 magnesium + 0.0079397 Mn2+ + 0.0079397 Menaquinone 8 + 0.0079397 Nicotinamide adenine dinucleotide + 0.0079397 Nicotinamide adenine dinucleotide phosphate + 0.0085871 phosphatidylethanolamine (dioctadecanoyl, n-C18:0) + 0.0085871 Phosphatidylethanolamine (14-methyl-hexadecanoyl, anteiso-C17) + 0.0085871 Phosphatidylethanolamine (15-methyl-hexadecanoyl, iso-C17) + 0.0085871 Phosphatidylglycerol (dioctadecanoyl, n-C18:0) + 0.0085871 Phosphatidylglycerol (14-methyl-hexadecanoyl, anteiso-C17) + 0.0085871 Phosphatidylglycerol (15-methyl-hexadecanoyl, iso-C17) + 0.17619 L-phenylalanine + 0.0079397 Protoheme + 0.16103 L-proline + Protein biosynthesis + 0.0079397 Putrescine + 0.0079397 Pyridoxal 5-phosphate + 0.0079397 Ubiquinone-8 + 0.0079397 Riboflavin + RNA transcription + 0.21675 L-serine + 0.0079397 Siroheme + 0.0079397 sulfate + 0.0079397 Spermidine + 0.0018061 Stearoyllipoteichoic acid (n=24), linked, unsubstituted + 0.0018061 Stearoyllipoteichoic acid (n=24), linked, N-acetyl-D-glucosamine + 0.0018061 Stearoyllipoteichoic acid (n=24), linked, D-alanine substituted + 0.0018061 Stearoyllipoteichoic acid (n=24), linked, glucose substituted + 0.0018061 minor teichoic acid (acetylgalactosamine glucose phosphate, n=30) + 0.0079397 5,6,7,8-Tetrahydrofolate + 0.0079397 Thiamine diphosphate + 0.18684 L-threonine + 0.054496 L-tryptophan + 0.11104 L-tyrosine + 0.0018061 Undecaprenyl diphosphate + 0.028225 UTP + 0.30772 L-valine + 0.0079397 Zinc => 0.0072242 Peptidoglycan polymer (n-1 subunits) + 41.257 ADP + 0.0079397 apoprotein + Produced biomass + 0.0079397 Cobinamide + 0.0079397 5,6-Dimethylbenzimidazole + 45.354 Water + 41.2491 hydrogenphosphate + 0.1849 Diphosphate in the cytosol. bio1, no gene assigned.
- proton + Nicotinamide adenine dinucleotide - reduced + Riboflavin => Nicotinamide adenine dinucleotide + Reduced riboflavin in the cytosol. flavin reductase (NAD) (EC 1.5.1.36, 1.5.1.41), encoded by D819_RS07215.
- Reduced ferredoxin + Nicotinamide adenine dinucleotide phosphate <=> Oxidized ferredoxin + proton + Nicotinamide adenine dinucleotide phosphate - reduced in the cytosol. ferredoxin oxidoreductase (EC 1.18.1.2), encoded by WP_002267229.1.
- proton + Menaquinone 8 + Nicotinamide adenine dinucleotide - reduced => Menaquinol 8 + Nicotinamide adenine dinucleotide in the cytosol. NADH dehydrogenase (menaquinone-8 & 0 protons) (EC 1.6.5.3), encoded by WP_002277621.1 or WP_012997926.1_B or WP_012997926.1_A.
- proton + Nicotinamide adenine dinucleotide - reduced + Ubiquinone-8 => Nicotinamide adenine dinucleotide + Ubiquinol-8 in the cytosol. NADH dehydrogenase (ubiquinone-8 ) (EC 1.6.5.3), encoded by WP_012997926.1_B or WP_012997926.1_A or WP_002277621.1.
- 4.5 proton [cytosol] + Nicotinamide adenine dinucleotide - reduced [cytosol] + Ubiquinone-8 [cytosol] => 3.5 proton [extracellular space] + Nicotinamide adenine dinucleotide [cytosol] + Ubiquinol-8 [cytosol]. NADH dehydrogenase (ubiquinone-8 & 3.5 protons) (EC 1.6.5.3), encoded by WP_002268749.1.
- 3 proton [cytosol] + Menaquinone 8 [cytosol] + Nicotinamide adenine dinucleotide - reduced [cytosol] => 2 proton [extracellular space] + Menaquinol 8 [cytosol] + Nicotinamide adenine dinucleotide [cytosol]. NADH dehydrogenase (menaquinone-8 & 2 protons) (EC 1.6.5.3), encoded by WP_002268749.1.
- 2-Demethylmenaquinone 8 [cytosol] + 3.8 proton [cytosol] + Nicotinamide adenine dinucleotide - reduced [cytosol] => 2-Demethylmenaquinol 8 [cytosol] + 2.8 proton [extracellular space] + Nicotinamide adenine dinucleotide [cytosol]. NADH dehydrogenase (demethylmenaquinone-8 & 2.8 protons) (EC 1.6.5.3), encoded by WP_002268749.1.
- 2-Demethylmenaquinone 8 + proton + Nicotinamide adenine dinucleotide - reduced => 2-Demethylmenaquinol 8 + Nicotinamide adenine dinucleotide in the cytosol. NADH dehydrogenase (demethylmenaquinone-8 & 0 protons) (EC 1.6.5.3), encoded by WP_012997926.1_B or WP_012997926.1_A or WP_002277621.1.